Path2Models BMID000000142153: Arginine and proline metabolism
Organism: Felis catus
57 reactions and 56 genes.
The model assigns no subsystems; reactions are grouped by the KEGG pathway of their KEGG reaction, so a group may be only a fragment of its pathway. Arrows are two-way because the pipeline did not curate directions.

reaction | equation | compartment | EC | gene rule | PMID
MNXR32767_i: L-Glutamate:ammonia ligase (ADP-forming) | H(+) + L-glutamine zwitterion + ADP + phosphate <=> NH4(+) + ATP + L-glutamate | intracellular | 6.3.1.2 | GLUL or GLS or GLS2 | -
MNXR32818_i: L-glutamate:NAD+ oxidoreductase (deaminating) | H2O + NAD(+) + L-glutamate <=> H(+) + NADH(2-) + NH4(+) + 2-oxoglutarate | intracellular | 1.4.1.2, 1.4.1.3, 1.4.1.4 | GLUD1 | -
MNXR33333_i: L-Glutamate:NADP+ oxidoreductase (deaminating) | H2O + NADP(+) + L-glutamate <=> H(+) + NH4(+) + 2-oxoglutarate + NADPH | intracellular | 1.4.1.13, 1.4.1.2, 1.4.1.3, 1.4.1.4 | GLUD1 | -
MNXR32762_i: L-Ornithine:2-oxo-acid aminotransferase | L-ornithinium(1+) + 2-oxoglutarate <=> L-glutamic 5-semialdehyde zwitterion + L-glutamate | intracellular | 2.6.1.13 | OAT | -
MNXR32297_i: L-Glutamate 5-semialdehyde:NAD+ oxidoreductase | H2O + L-glutamic 5-semialdehyde zwitterion + NAD(+) <=> 2 H(+) + NADH(2-) + L-glutamate | intracellular | 1.5.1.12 | ALDH4A1 | -
MNXR32746_i: L-Glutamine amidohydrolase | H2O + L-glutamine zwitterion <=> NH4(+) + L-glutamate | intracellular | 1.4.1.13, 1.4.7.1, 3.5.1.2, 3.5.1.38, 4.3.3.6, 6.3.5.4, 6.3.5.5 | GLS or GLS2 or GLUL | -
MNXR32068_i: (S)-1-pyrroline-5-carboxylate:NAD+ oxidoreductase | 2 H2O + (S)-1-pyrroline-5-carboxylate + NAD(+) <=> H(+) + NADH(2-) + L-glutamate | intracellular | 1.5.1.-, 1.5.1.12 | ALDH4A1 | -
MNXR32829_i: (S)-1-pyrroline-5-carboxylate:NADP+ oxidoreductase | 2 H2O + (S)-1-pyrroline-5-carboxylate + NADP(+) <=> H(+) + NADPH + L-glutamate | intracellular | 1.5.1.12 | ALDH4A1 | -
MNXR30582_i: acetyl-CoA:L-glutamate N-acetyltransferase | H(+) + CoA + N-acetyl-L-glutamate(2-) <=> acetyl-CoA(4-) + L-glutamate | intracellular | 2.1.4.1, 2.3.1.1 | NAGS | -
MNXR4515_i: acetyl-CoA:putrescine N-acetyltransferase | H(+) + N-acetylputrescinium + CoA <=> putrescine + acetyl-CoA(4-) | intracellular | 2.3.1.57 | SAT1 or SAT2 | -
MNXR4892_i: S-adenosylmethioninamine:putrescine 3-aminopropyltransferase | H(+) + spermidine(3+) + 5'-S-methyl-5'-thioadenosine <=> putrescine + S-adenosylmethioninaminium | intracellular | 2.5.1.16 | SRM | -
MNXR484_i: S-adenosyl-L-methionine carboxy-lyase [(5-deoxy-5-adenosyl)(3-aminopropyl)methylsulfonium-forming] | H(+) + S-adenosyl-L-methionine <=> CO(2) + S-adenosylmethioninaminium | intracellular | 4.1.1.50 | AMD1 | -
MNXR4895_i: S-adenosylmethioninamine:spermidine 3-aminopropyltransferase | H(+) + 5'-S-methyl-5'-thioadenosine + spermine(4+) <=> spermidine(3+) + S-adenosylmethioninaminium | intracellular | 2.5.1.16, 2.5.1.22 | SMS or SRM | -
MNXR6370_i: Carbon-dioxide:ammonia ligase (ADP-forming,carbamate-phosphorylating) | 3 H(+) + carbamoyl phosphate(2-) + 2 ADP + phosphate <=> CO(2) + NH4(+) + H2O + 2 ATP | intracellular | 6.3.4.16 | CPS1 | -
MNXR4440_i: L-Proline,2-oxoglutarate:oxygen oxidoreductase (4-hydroxylating) | CO(2) + succinate(2-) + trans-4-hydroxy-L-proline zwitterion <=> L-proline + 2-oxoglutarate + dioxygen | intracellular | 1.14.11.-, 1.14.11.2, 1.14.11.29 | P4HA3 or P4HA2 or P4HA1 | -
MNXR59766_i: L-erythro-4-hydroxyglutamate:2-oxoglutarate aminotransferase | 2-oxoglutarate + 4-hydroxy-L-glutamate(1-) <=> L-glutamate + D-4-hydroxy-2-oxoglutarate | intracellular | 2.6.1.1, 2.6.1.23 | GOT1 or GOT2 | -
MNXR59767_i: D-Aspartate:2-oxoglutarate aminotransferase | 4-hydroxy-L-glutamate(1-) + oxaloacetate <=> D-4-hydroxy-2-oxoglutarate + D-aspartate(1-) | intracellular | 2.6.1.21 | GOT1 or GOT2 | -
MNXR32778_i: ATP:L-glutamate 5-phosphotransferase | ATP + L-glutamate <=> L-gamma-glutamyl phosphate(2-) + ADP | intracellular | 2.7.2.11 | ALDH18A1 | -
MNXR2454_i: L-glutamate-5-semialdehyde:NADP+ 5-oxidoreductase (phosphorylating) | H(+) + L-gamma-glutamyl phosphate(2-) + NADPH <=> L-glutamic 5-semialdehyde zwitterion + NADP(+) + phosphate | intracellular | 1.2.1.41 | ALDH18A1 | -
MNXR55820_i: L-Proline:NADP+ 5-oxidoreductase | 2 H(+) + (S)-1-pyrroline-5-carboxylate + NADPH <=> L-proline + NADP(+) | intracellular | 1.5.1.2 | PYCR2 or PYCR3 or PYCR1 or LOC101100421 | -
MNXR3012_i: trans-4-Hydroxy-L-proline:NADP+ 5-oxidoreductase | H(+) + H(+) + NADPH + 1-pyrroline-3-hydroxy-5-carboxylate <=> NADP(+) + trans-4-hydroxy-L-proline zwitterion | intracellular | 1.5.1.12, 1.5.1.2 | PYCR2 or PYCR3 or PYCR1 or PRODH2 | -
MNXR59472_i: trans-4-Hydroxy-L-proline:(acceptor) oxidoreductase | H(+) + FADH2 + 1-pyrroline-3-hydroxy-5-carboxylate <=> trans-4-hydroxy-L-proline zwitterion + FAD | intracellular | 1.5.-.-, 1.5.1.12, 1.5.99.8 | PRODH2 or PYCR2 or PYCR3 or PYCR1 | -
MNXR3011_i: trans-4-Hydroxy-L-proline:NAD+ 5-oxidoreductase | H(+) + H(+) + NADH(2-) + 1-pyrroline-3-hydroxy-5-carboxylate <=> NAD(+) + trans-4-hydroxy-L-proline zwitterion | intracellular | 1.5.1.12, 1.5.1.2 | PYCR2 or PYCR3 or PYCR1 or PRODH2 | -
MNXR4062_i: L-Proline:NAD+ 5-oxidoreductase | H(+) + H(+) + NADH(2-) + (S)-1-pyrroline-5-carboxylate <=> L-proline + NAD(+) | intracellular | 1.5.1.2, 1.5.99.8 | PYCR2 or PYCR3 or PYCR1 or LOC101100421 | -
MNXR26532_i: L-1-Pyrroline-3-hydroxy-5-carboxylate:NAD+ oxidoreductase | 2 H2O + NAD(+) + 1-pyrroline-3-hydroxy-5-carboxylate <=> H(+) + NADH(2-) + 4-hydroxy-L-glutamate(1-) | intracellular | 1.5.1.-, 1.5.1.12 | ALDH4A1 | -
MNXR26535_i: L-1-Pyrroline-3-hydroxy-5-carboxylate:NADP+ oxidoreductase | 2 H2O + NADP(+) + 1-pyrroline-3-hydroxy-5-carboxylate <=> H(+) + 4-hydroxy-L-glutamate(1-) + NADPH | intracellular | 1.5.1.12 | ALDH4A1 | -
MNXR54919_i: L-erythro-4-Hydroxyglutamate:NAD+ oxidoreductase | H2O + L-4-hydroxyglutamate semialdehyde + NAD(+) <=> 2 H(+) + NADH(2-) + 4-hydroxy-L-glutamate(1-) | intracellular | 1.5.1.12, 1.5.99.8 | ALDH4A1 or LOC101100421 | -
MNXR337_i: 4-aminobutanal:NAD+ 1-oxidoreductase | H2O + 4-ammoniobutanal + NAD(+) <=> 2 H(+) + NADH(2-) + 4-aminobutanoate | intracellular | 1.2.1.-, 1.2.1.19, 1.2.1.3 | ALDH9A1 or ALDH1B1 or ALDH2 or ALDH7A1 or ALDH3A2 | -
MNXR14924_i: L-Arginine:4-aminobutanoate amidinotransferase | L-ornithinium(1+) + 4-guanidinobutanoic acid zwitterion <=> 4-aminobutanoate + L-argininium(1+) | intracellular | 2.1.4.1 | GATM | -
MNXR14923_i: 4-Aminobutyraldehyde:NAD+ oxidoreductase | H2O + 4-ammoniobutanal + NADP(+) <=> 2 H(+) + 4-aminobutanoate + NADPH | intracellular | 1.2.1.3 | ALDH9A1 or ALDH1B1 or ALDH2 or ALDH7A1 or ALDH3A2 | -
MNXR14925_i: L-histidine:4-aminobutanoate ligase (AMP-forming) | H(+) + diphosphate(3-) + AMP + homocarnosine <=> L-histidine zwitterion + 4-aminobutanoate + ATP | intracellular | 6.3.2.11 | CARNS1 | -
MNXR14926_i: alpha-Aminobutyryl histidine hydrolase | H2O + homocarnosine <=> L-histidine zwitterion + 4-aminobutanoate | intracellular | 3.4.13.18, 3.4.13.20, 3.4.13.3 | CNDP2 or CNDP1 | -
MNXR2848_i: 4-Guanidinobutanoate amidinohydrolase | urea + 4-aminobutanoate <=> 4-guanidinobutanoic acid zwitterion + H2O | intracellular | 3.5.3.7 | GATM | -
MNXR782_i: 2-(Nomega-L-arginino)succinate arginine-lyase (fumarate-forming) | L-argininium(1+) + fumarate(2-) <=> (N(omega)-L-arginino)succinate(1-) | intracellular | 4.3.2.1 | ASL | -
MNXR783_i: L-Citrulline:L-aspartate ligase (AMP-forming) | H(+) + diphosphate(3-) + AMP + (N(omega)-L-arginino)succinate(1-) <=> L-citrulline zwitterion + ATP + L-aspartate(1-) | intracellular | 6.3.4.5 | ASS1 | -
MNXR3940_i: Carbamoyl-phosphate:L-ornithine carbamoyltransferase | H(+) + L-citrulline zwitterion + phosphate <=> L-ornithinium(1+) + carbamoyl phosphate(2-) | intracellular | 2.1.3.3 | OTC | -
MNXR2742_i: L-Arginine:glycine amidinotransferase | L-ornithinium(1+) + guanidinoacetic acid zwitterion <=> glycine + L-argininium(1+) | intracellular | 2.1.4.1 | GATM | -
MNXR780_i: L-Arginine amidinohydrolase | H2O + L-argininium(1+) <=> L-ornithinium(1+) + urea | intracellular | 3.5.3.1 | ARG1 or ARG2 | -
MNXR437_i: N2-Acetyl-L-ornithine amidohydrolase | H2O + N(2)-acetyl-L-ornithine zwitterion <=> L-ornithinium(1+) + acetate | intracellular | 3.5.1.14, 3.5.1.16 | LOC101101118 | -
MNXR3986_i: L-ornithine carboxy-lyase (putrescine-forming) | H(+) + L-ornithinium(1+) <=> putrescine + CO(2) | intracellular | 4.1.1.17 | ODC1 or LOC101101148 | -
MNXR778_i: L-arginine carboxy-lyase (agmatine-forming) | H(+) + L-argininium(1+) <=> CO(2) + agmatinium(2+) | intracellular | 4.1.1.19 | AZIN2 | -
MNXR558_i: Agmatine amidinohydrolase | H2O + agmatinium(2+) <=> urea + putrescine | intracellular | 3.5.3.11 | AGMAT | -
MNXR4517_i: Putrescine:oxygen oxidoreductase (deaminating) | NH4(+) + hydrogen peroxide + 4-ammoniobutanal <=> putrescine + H2O + dioxygen | intracellular | 1.4.3.10, 1.4.3.22, 1.4.3.6 | AOC1 | -
MNXR1789_i: D-Proline:oxygen oxidoreductase | H(+) + hydrogen peroxide + 1-pyrroline-2-carboxylate <=> dioxygen + D-proline zwitterion | intracellular | 1.4.3.3 | DAO | -
MNXR55774_i: L-Arginine,NADPH:oxygen oxidoreductase (N-(omega)-hydroxyarginine-forming) | H(+) + dioxygen + NADPH + L-argininium(1+) <=> H(+) + N(omega)-hydroxyarginine + H2O + NADP(+) | intracellular | 1.14.13.165, 1.14.13.39 | NOS2 or NOS3 or NOS1 | -
MNXR55775_i: N-(omega)-Hydroxyarginine,NADPH:oxygen oxidoreductase (nitric-oxide-forming) | H(+) + 2 H2O + 2 L-citrulline zwitterion + 2 nitric oxide + NADP(+) <=> 2 H(+) + 2 N(omega)-hydroxyarginine + 2 dioxygen + NADPH | intracellular | 1.14.13.165, 1.14.13.39 | NOS2 or NOS3 or NOS1 | -
MNXR55048_i: N-Acetylputrescine:oxygen oxidoreductase(deaminating)(flavin-containing) | H(+) + NH4(+) + 4-acetamidobutanal + hydrogen peroxide <=> H(+) + N-acetylputrescinium + H2O + dioxygen | intracellular | 1.4.3.4 | MAOA or MAOB | -
MNXR6538_i: N-Acetylputrescine acetylhydrolase | putrescine + acetate <=> N-acetylputrescinium + H2O | intracellular | 3.5.1.62 | SAT1 or SAT2 | -
MNXR7577_i: L-Arginine,NADPH:oxygen oxidoreductase (nitric-oxide-forming) | 4 H2O + 2 L-citrulline zwitterion + 2 nitric oxide + 3 NADP(+) <=> H(+) + 4 dioxygen + 3 NADPH + 2 L-argininium(1+) | intracellular | 1.14.13.165, 1.14.13.39 | NOS2 or NOS3 or NOS1 | -
MNXR777_i: L-Arginine iminohydrolase | H2O + L-argininium(1+) <=> NH4(+) + L-citrulline zwitterion | intracellular | 3.5.3.15, 3.5.3.6 | NOS2 or NOS3 or NOS1 | -
MNXR5468_i: cis-4-Hydroxy-D-proline:oxygen oxidoreductase (deaminating) | H(+) + 4-hydroxy-1-pyrroline-2-carboxylate + hydrogen peroxide <=> cis-4-hydroxy-D-proline zwitterion + dioxygen | intracellular | 1.4.3.3 | DAO | -
MNXR33559_i: N2-Acetyl-L-ornithine:L-glutamate N-acetyltransferase | L-ornithinium(1+) + N-acetyl-L-glutamate(2-) <=> N(2)-acetyl-L-ornithine zwitterion + L-glutamate | intracellular | 2.3.1.35 | LOC101101118 | -
MNXR3689_i: N4-Acetylaminobutanal:NAD+ oxidoreductase | 2 H(+) + NADH(2-) + 4-acetamidobutanoate <=> 4-acetamidobutanal + H2O + NAD(+) | intracellular | 1.2.1.3 | ALDH9A1 or ALDH1B1 or ALDH2 or ALDH7A1 or ALDH3A2 | -
MNXR56693_i: L-proline:(acceptor) oxidoreductase | H(+) + AH2 + (S)-1-pyrroline-5-carboxylate <=> L-proline + an oxidized electron acceptor | intracellular | 1.5.99.8 | LOC101100421 or PYCR2 or PYCR3 or PYCR1 | -
MNXR59113_i: R00135 | H2O + a peptide <=> L-proline + a peptide | intracellular | 3.4.11.5 | LAP3 | -
MNXR1184_i: ATP:creatine N-phosphotransferase | H(+) + ADP + N-phosphocreatinate(2-) <=> ATP + creatine zwitterion | intracellular | 2.7.3.2 | CKMT2 or CKM or CKMT1B or CKB | -
MNXR2467_i: S-Adenosyl-L-methionine:guanidinoacetate N-methyltransferase | H(+) + S-adenosyl-L-homocysteine + creatine zwitterion <=> S-adenosyl-L-methionine + guanidinoacetic acid zwitterion | intracellular | 2.1.1.2 | GAMT | -

Genes: ASS1, ASL, GLUD1, GLUL, GLS, GLS2, CPS1, ALDH4A1, GAMT, GATM, SRM, AMD1, SMS, OTC, ARG1, ARG2, NAGS, LOC101101118, OAT, PYCR2, PYCR3, PYCR1, LOC101100421, LAP3, P4HA3, P4HA2, P4HA1, DAO, PRODH2, GOT1, GOT2, NOS2, NOS3, NOS1, CKMT2, CKM, CKMT1B, CKB, AZIN2, AGMAT, ODC1, LOC101101148, ALDH18A1, AOC1, ALDH9A1, ALDH1B1, ALDH2, ALDH7A1, ALDH3A2, SAT1, SAT2, MAOA, MAOB, CARNS1, CNDP2, CNDP1